1407463.3 (emmamglass/Bacterial_Pathogens_GENRE_Database): Fructose and mannose metabolism
Organism: Helicobacter pylori BM012S
7 reactions and 7 genes.
The model file names no subsystems; reactions are grouped by the subsystem or pathway that their identifiers have in BiGG, VMH, KEGG or MetaCyc, so a group may be only a fragment of its pathway.
The model names genes by KEGG entries, such as heb:U063_0514. These are probably homologs, not this organism's own genes.

reaction | equation | compartment | EC | gene rule | PMID
D-Fructose 1-phosphate D-glyceraldehyde-3-phosphate-lyase | D-fructose-1-phosphate ⇌ D-Glyceraldehyde + Glycerone-phosphate | cytosol | 4.1.2.13 | heb:U063_0514 | -
L-Fuculose-1-Phosphate Lactaldehyde-Lyase | L-Fuculose1-phosphate ⇌ L-Lactaldehyde + Glycerone-phosphate | cytosol | 4.1.2.17 | heb:U063_0455 | -
D-Allose-6-Phosphate Aldose-Ketose-Isomerase | D-Allose 6-phosphate ⇌ Allulose 6-phosphate | cytosol | 5.3.1.- | heb:U063_0879 | -
D-Mannose 6-phosphate 1,6-phosphomutase | D-Mannose1-phosphate ⇌ D-mannose-6-phosphate | cytosol | 5.4.2.8 | heb:U063_0331 | -
Mannose-1-Phosphate Guanylyltransferase | GTP + D-Mannose1-phosphate → PPi + GDP-mannose | cytosol | 2.7.7.13 | heb:U063_0043 | -
GDP-D-mannose 4,6-dehydratase | GDP-mannose → H2O + GDP-4-dehydro-D-rhamnose | cytosol | 4.2.1.47 | heb:U063_0044 | -
GDP-L-fucose synthase | GDP-4-dehydro-D-rhamnose + NADPH + H+ ⇌ GDP-L-fucose + NADP | cytosol | 1.1.1.271 | heb:U063_0045 | -